# De Novo Triacylglycerol Biosynthesis TG(16:1(9Z)/20:3(5Z,8Z,11Z)/22:5(7Z,10Z,13Z,16Z,19Z)) (SMP0089715, PW090735)

Organism: Rattus norvegicus
Category: Metabolic

## Summary
A triglyceride (TG, triacylglycerol, TAG, or triacylglyceride) is an ester derived from glycerol and three fatty acids. Triglycerides are the main constituents of body fat in humans and other animals, as well as vegetable fat. They are also present in the blood to enable the bidirectional transference of adipose fat and blood glucose from the liver, and are a major component of human skin oils (Wikipedia). De novo biosynthesis of triglycerides is also known as the phosphatidic acid pathway, and it is mainly associated with the liver and adipose tissue. All membrane-localized enzymes are coloured dark green in the image. First, dihydroxyacetone phosphate (or glycerone phosphate) from glycolysis is used by the cytosolic enzyme glycerol-3-phosphate dehydrogenase [NAD(+)] to synthesize sn-glycerol 3-phosphate. Second, the mitochondrial outer membrane enzyme glycerol-3-phosphate acyltransferase esterifies an acyl-group to the sn-1 position of sn-glycerol 3-phosphate to form 1-acyl-sn-glycerol 3-phosphate (lysophosphatidic acid or LPA). The next three steps are localized to the endoplasmic reticulum membrane. The enzyme 1-acyl-sn-glycerol-3-phosphate acyltransferase converts LPA into phosphatidic acid (1,2-diacyl-sn-glycerol 3-phosphate) by esterifying an acyl-group to the sn-2 position of the glycerol backbone. Next, magnesium-dependent phosphatidate phosphatase catalyzes the conversion of phosphatidic acid into diacylglycerol. Last, the enzyme diacylglycerol O-acyltransferase synthesizes triacylglycerol from diacylglycerol and a fatty acyl-CoA.

## Proteins
Glycerol-3-phosphate dehydrogenase [NAD(+)] (Gpd1l, D3ZAP9); Glycerol-3-phosphate acyltransferase 2, mitochondrial (Gpat2, D3ZI76); 1-acylglycerol-3-phosphate O-acyltransferase 1; Lipin 2; Diacylglycerol O-acyltransferase 1 (Dgat1, Q9ERM3)

## Metabolites
Clupanodonoyl-CoA; Coenzyme A; DG(16:1(9Z)/20:3(5Z,8Z,11Z)/0:0); Dihydroxyacetone phosphate; Glycerol 3-phosphate; Hydrogen Ion; LPA(16:1(9Z)/0:0); Meadoyl-CoA; NAD; NADH; PA(16:1(9Z)/20:3(5Z,8Z,11Z)); Palmitoleyl-CoA; Phosphate; TG(16:1(9Z)/20:3(5Z,8Z,11Z)/22:5(7Z,10Z,13Z,16Z,19Z)); Water

## Reactions and transport
1. NADH + Dihydroxyacetone phosphate + Hydrogen Ion => NAD + Glycerol 3-phosphate; enzyme: Glycerol-3-phosphate dehydrogenase [NAD(+)], cytoplasmic (Gpd1l)
2. Palmitoleyl-CoA + Glycerol 3-phosphate => Coenzyme A + LPA(16:1(9Z)/0:0); enzyme: Glycerol-3-phosphate acyltransferase 2, mitochondrial (Gpat2)
3. Transport: LPA(16:1(9Z)/0:0) [Mitochondrial Outer Membrane] => LPA(16:1(9Z)/0:0) [Endoplasmic Reticulum Membrane]
4. LPA(16:1(9Z)/0:0) + Meadoyl-CoA => Coenzyme A + PA(16:1(9Z)/20:3(5Z,8Z,11Z)); enzyme: 1-acylglycerol-3-phosphate O-acyltransferase 1
5. Water + PA(16:1(9Z)/20:3(5Z,8Z,11Z)) => Phosphate + DG(16:1(9Z)/20:3(5Z,8Z,11Z)/0:0); enzyme: Lipin 2
6. Clupanodonoyl-CoA + DG(16:1(9Z)/20:3(5Z,8Z,11Z)/0:0) => Coenzyme A + TG(16:1(9Z)/20:3(5Z,8Z,11Z)/22:5(7Z,10Z,13Z,16Z,19Z)); enzyme: Diacylglycerol O-acyltransferase (Dgat1)

## Linked pathways
Glycolysis via Dihydroxyacetone phosphate